Glucosinolate biosynthesis in Clostridium difficile (strain CD196)
Subsystem of Path2Models BMID000000140775, a genome-scale metabolic model of Clostridium difficile (strain CD196). It holds 3 reactions.
The model assigns no subsystems; reactions are grouped by the KEGG pathway of their KEGG reaction, so a group may be only a fragment of its pathway. Arrows are two-way because the pipeline did not curate directions.

1. L-Valine:2-oxoglutarate aminotransferase (MNXR32586_i), EC 2.6.1.42, 2.6.1.6
   3-methyl-2-oxobutanoate + L-glutamate <-> L-valine zwitterion + 2-oxoglutarate  (intracellular)

2. L-Isoleucine:2-oxoglutarate aminotransferase (MNXR31743_i), EC 2.6.1.42, 2.6.1.67
   2-oxoglutarate + L-isoleucine zwitterion <-> (S)-3-methyl-2-oxovalerate + L-glutamate  (intracellular)

3. L-Leucine:2-oxoglutarate aminotransferase (MNXR31792_i), EC 2.6.1.42, 2.6.1.6, 2.6.1.67
   4-methyl-2-oxopentanoate + L-glutamate <-> L-leucine zwitterion + 2-oxoglutarate  (intracellular)